A KEGG organism pathway
Organism: Achromobacter sp. HNDS-1 (Prokaryotes > Bacteria > Betaproteobacteria > Achromobacter)
Derived from the reference map by orthology, which does not show that the pathway is active here.
Only part of this genome's gene assignments is listed here.

## Reaction sequence 1 (genes listed for only part of it)
(1) L-Glutamate => L-Glutamyl 5-phosphate. ATP + L-Glutamate <=> ADP + L-Glutamyl 5-phosphate (R00239, EC 2.7.2.11). Catalysed by glutamate 5-kinase: proB (ABFG95_12945).
(2) L-Glutamyl 5-phosphate => L-Glutamate 5-semialdehyde. Reaction R03313.
(3) L-Glutamate 5-semialdehyde <=> (S)-1-Pyrroline-5-carboxylate. L-Glutamate 5-semialdehyde <=> (S)-1-Pyrroline-5-carboxylate + H2O (R03314). Non-enzymatic.
(4) (S)-1-Pyrroline-5-carboxylate <=> L-Proline. L-Proline + NADP+ <=> (S)-1-Pyrroline-5-carboxylate + NADPH + H+ (R01251, EC 1.5.1.2). Catalysed by pyrroline-5-carboxylate reductase: proC (ABFG95_12335), proC (ABFG95_29080).

## Reaction sequence 2
(1) L-Proline => (S)-1-Pyrroline-5-carboxylate. L-Proline + Quinone <=> (S)-1-Pyrroline-5-carboxylate + Hydroquinone (R01253, EC 1.5.5.2). Catalysed by RHH-type transcriptional regulator, proline utilization regulon repressor / proline dehydrogenase / delta 1-pyrroline-5-carboxylate dehydrogenase: putA (ABFG95_03500).
(2) (S)-1-Pyrroline-5-carboxylate <=> L-Glutamate 5-semialdehyde. L-Glutamate 5-semialdehyde <=> (S)-1-Pyrroline-5-carboxylate + H2O (R03314). Non-enzymatic.
(3) L-Glutamate 5-semialdehyde => L-Glutamate. L-Glutamate 5-semialdehyde + NADP+ + H2O <=> L-Glutamate + NADPH + H+ (R13148, EC 1.2.1.88). Catalysed by RHH-type transcriptional regulator, proline utilization regulon repressor / proline dehydrogenase / delta 1-pyrroline-5-carboxylate dehydrogenase: putA.

## Reaction sequence 3 (genes listed for only part of it)
(1) L-Arginine => Agmatine. L-Arginine <=> Agmatine + CO2 (R00566, EC 4.1.1.19). Catalysed by arginine decarboxylase: ABFG95_11235.
(2) Agmatine => Putrescine. Reaction R01157.
(3) New starting compound: S-Adenosyl-L-methionine => S-Adenosylmethioninamine. S-Adenosyl-L-methionine + H+ <=> S-Adenosylmethioninamine + CO2 (R00178, EC 4.1.1.50). Catalysed by S-adenosylmethionine decarboxylase: speD (ABFG95_07240).
(4) S-Adenosylmethioninamine + Putrescine => Spermidine. Reaction R01920.

## Further reactions
  (S)-1-Pyrroline-5-carboxylate <=> L-Proline. L-Proline + NAD+ <=> (S)-1-Pyrroline-5-carboxylate + NADH + H+ (R01248, EC 1.5.1.2). Catalysed by pyrroline-5-carboxylate reductase: proC.
  L-Arginine => L-Ornithine. L-Arginine + H2O <=> L-Ornithine + Urea (R00551, EC 3.5.3.1). Catalysed by arginase: rocF (ABFG95_28980).
  4-Guanidinobutanamide => 4-Guanidinobutanoate. 4-Guanidinobutanamide + H2O <=> 4-Guanidinobutanoate + Ammonia (R03180, EC 3.5.1.4). Catalysed by amidase: ABFG95_23575.
  Octopine => L-Arginine. Octopine + H2O + Acceptor <=> L-Arginine + Pyruvate + Reduced acceptor (R12707). Catalysed by octopine oxidase subunit B: ABFG95_15055.
  Putrescine => N-Acetylputrescine. Acetyl-CoA + Putrescine <=> CoA + N-Acetylputrescine (R01154, EC 2.3.1.57). Catalysed by diamine N-acetyltransferase: speG (ABFG95_25980).
  N-Methylhydantoin <=> N-Carbamoylsarcosine. ATP + N-Methylhydantoin + 2 H2O <=> ADP + Orthophosphate + N-Carbamoylsarcosine (R03187, EC 3.5.2.14). Catalysed by N-methylhydantoinase A: ABFG95_04590.
  L-Glutamate 5-semialdehyde => L-Glutamate. L-Glutamate 5-semialdehyde + NAD+ + H2O <=> L-Glutamate + NADH + H+ (R00245, EC 1.2.1.88). Catalysed by RHH-type transcriptional regulator, proline utilization regulon repressor / proline dehydrogenase / delta 1-pyrroline-5-carboxylate dehydrogenase: putA.
  (S)-1-Pyrroline-5-carboxylate => L-Glutamate. (S)-1-Pyrroline-5-carboxylate + NAD+ + 2 H2O <=> L-Glutamate + NADH + H+ (R00707, EC 1.2.1.88). Catalysed by RHH-type transcriptional regulator, proline utilization regulon repressor / proline dehydrogenase / delta 1-pyrroline-5-carboxylate dehydrogenase: putA.
  L-1-Pyrroline-3-hydroxy-5-carboxylate => Hydroxyproline. Hydroxyproline + NAD+ <=> L-1-Pyrroline-3-hydroxy-5-carboxylate + NADH + H+ (R03291, EC 1.5.1.2). Catalysed by pyrroline-5-carboxylate reductase: proC.
  L-1-Pyrroline-3-hydroxy-5-carboxylate => Hydroxyproline. Hydroxyproline + NADP+ <=> L-1-Pyrroline-3-hydroxy-5-carboxylate + NADPH + H+ (R03293, EC 1.5.1.2). Catalysed by pyrroline-5-carboxylate reductase: proC.
  L-4-Hydroxyglutamate semialdehyde => L-erythro-4-Hydroxyglutamate. L-erythro-4-Hydroxyglutamate + NADH + H+ <=> L-4-Hydroxyglutamate semialdehyde + NAD+ + H2O (R05051, EC 1.2.1.88). Catalysed by RHH-type transcriptional regulator, proline utilization regulon repressor / proline dehydrogenase / delta 1-pyrroline-5-carboxylate dehydrogenase: putA.
  L-1-Pyrroline-3-hydroxy-5-carboxylate => L-erythro-4-Hydroxyglutamate. L-1-Pyrroline-3-hydroxy-5-carboxylate + NAD+ + 2 H2O <=> L-erythro-4-Hydroxyglutamate + NADH + H+ (R04444, EC 1.2.1.88). Catalysed by RHH-type transcriptional regulator, proline utilization regulon repressor / proline dehydrogenase / delta 1-pyrroline-5-carboxylate dehydrogenase: putA.
  L-1-Pyrroline-3-hydroxy-5-carboxylate => L-erythro-4-Hydroxyglutamate. L-1-Pyrroline-3-hydroxy-5-carboxylate + NADP+ + 2 H2O <=> L-erythro-4-Hydroxyglutamate + NADPH + H+ (R04445, EC 1.2.1.88). Catalysed by RHH-type transcriptional regulator, proline utilization regulon repressor / proline dehydrogenase / delta 1-pyrroline-5-carboxylate dehydrogenase: putA.
  Peptide => L-Proline. Peptide + H2O <=> L-Proline + Peptide (R00135, EC 3.4.11.5). Catalysed by proline iminopeptidase: pip (ABFG95_11620).

This pathway is Arginine and proline metabolism - Achromobacter sp. HNDS-1.
KEGG pathway achh00330
Class: Metabolism > Amino acid metabolism

## Modules complete in this genome
  Proline biosynthesis, glutamate => proline (M00015)
  Proline degradation, proline => glutamate (M00970)
